One subsystem of Mergem of iBsu1103v2 translated to bigg (mergem v1.1.0) (felipeg210303/GEMcompare), a genome-scale metabolic model of an organism or community that the file does not name: 13 reactions and 27 genes.
The model file names no subsystems; reactions are grouped by the subsystem or pathway that their identifiers have in BiGG, VMH, KEGG or MetaCyc, so a group may be only a fragment of its pathway.

reaction | equation | compartment | EC | gene rule | PMID
h2s transport (diffusion) | H2S_H2S [extracellular space] <-> H2S_H2S [cytosol] | several | - | GROWMATCH | -
PIt8 | Phosphate_HO4P [extracellular space] + 3 Na+_Na [extracellular space] <-> Phosphate_HO4P [cytosol] + 3 Na+_Na [cytosol] | several | - | peg.2545 | -
Na+ Glutamine symporter | L-Glutamine_C5H10N2O3 [extracellular space] + Na+_Na [extracellular space] <-> L-Glutamine_C5H10N2O3 [cytosol] + Na+_Na [cytosol] | several | - | peg.243 | -
NACUP | Niacin_C6H4NO2 [extracellular space] <-> Niacin_C6H4NO2 [cytosol] | several | - | GROWMATCH | -
Xanthosine transport via proton symport | H+_H [extracellular space] + Xanthosine_C10H12N4O6 [extracellular space] <-> H+_H [cytosol] + Xanthosine_C10H12N4O6 [cytosol] | several | - | peg.3876 or peg.3654 | -
D-mannose transport in via proton symport | H+_H [extracellular space] + D-Mannose_C6H12O6 [extracellular space] <-> H+_H [cytosol] + D-Mannose_C6H12O6 [cytosol] | several | - | peg.1052 | -
inositol transport in via proton symport | H+_H [extracellular space] + L-Inositol_C6H12O6 [extracellular space] <-> H+_H [cytosol] + L-Inositol_C6H12O6 [cytosol] | several | - | peg.3976 or peg.623 or peg.3986 | -
2-oxoglutarate transport in via proton symport | 2-Oxoglutarate_C5H4O5 [extracellular space] + H+_H [extracellular space] <-> 2-Oxoglutarate_C5H4O5 [cytosol] + H+_H [cytosol] | several | - | peg.1858 or peg.757 or peg.2779 | -
adenine transport in via proton symport | H+_H [cytosol] + Adenine_C5H5N5 [cytosol] -> H+_H [extracellular space] + Adenine_C5H5N5 [extracellular space] | several | - | GAPFILLING | -
potassium irreversible transport via proton symporter | H+_H [extracellular space] + K+_K [extracellular space] -> H+_H [cytosol] + K+_K [cytosol] | several | - | (peg.1352 and peg.1453) or peg.2666 or (peg.3112 and peg.3113) | -
Uracil ion-coupled transport | H+_H [extracellular space] + Uracil_C4H4N2O2 [extracellular space] <-> H+_H [cytosol] + Uracil_C4H4N2O2 [cytosol] | several | - | peg.1550 or peg.3654 or peg.637 or peg.3002 | -
Hypoxanthine ion-coupled transport | H+_H [extracellular space] + HYXN_C5H4N4O [extracellular space] <-> H+_H [cytosol] + HYXN_C5H4N4O [cytosol] | several | - | peg.3002 or peg.637 or (peg.3249 and peg.3250) or peg.2211 or peg.3799 | -
citrate uptake | H+_H [cytosol] + Citrate_C6H5O7 [cytosol] -> H+_H [extracellular space] + Citrate_C6H5O7 [extracellular space] | several | - | peg.2688 or peg.3882 | -

Subsystem: Transport, extracellular